Transport [erm, vm] in Saccharomyces cerevisiae S288C
Subsystem of Model Exported from COBRA Toolbox (hongzhonglu/yeast_GEM_multi_omics_analysis), a genome-scale metabolic model of Saccharomyces cerevisiae S288C. It holds 40 reactions.

reaction | equation | compartment | EC | gene rule | PMID
r_3829: phosphatidate (1-16:0, 2-16:1) transport, ER membrane-vacuolar membrane | phosphatidate (1-16:0, 2-16:1) (s_2954) <=> phosphatidate (1-16:0, 2-16:1) (s_2975) | cytoplasm | - | - | -
r_3830: phosphatidate (1-16:1, 2-16:1) transport, ER membrane-vacuolar membrane | phosphatidate (1-16:1, 2-16:1) (s_2956) <=> phosphatidate (1-16:1, 2-16:1) (s_2981) | cytoplasm | - | - | -
r_3831: phosphatidate (1-18:0, 2-16:1) transport, ER membrane-vacuolar membrane | phosphatidate (1-18:0, 2-16:1) (s_2958) <=> phosphatidate (1-18:0, 2-16:1) (s_2985) | cytoplasm | - | - | -
r_3832: phosphatidate (1-18:1, 2-16:1) transport, ER membrane-vacuolar membrane | phosphatidate (1-18:1, 2-16:1) (s_2960) <=> phosphatidate (1-18:1, 2-16:1) (s_2989) | cytoplasm | - | - | -
r_3833: phosphatidate (1-16:0, 2-18:1) transport, ER membrane-vacuolar membrane | phosphatidate (1-16:0, 2-18:1) (s_2955) <=> phosphatidate (1-16:0, 2-18:1) (s_2979) | cytoplasm | - | - | -
r_3834: phosphatidate (1-16:1, 2-18:1) transport, ER membrane-vacuolar membrane | phosphatidate (1-16:1, 2-18:1) (s_2957) <=> phosphatidate (1-16:1, 2-18:1) (s_2983) | cytoplasm | - | - | -
r_3835: phosphatidate (1-18:0, 2-18:1) transport, ER membrane-vacuolar membrane | phosphatidate (1-18:0, 2-18:1) (s_2959) <=> phosphatidate (1-18:0, 2-18:1) (s_2987) | cytoplasm | - | - | -
r_3836: phosphatidate (1-18:1, 2-18:1) transport, ER membrane-vacuolar membrane | phosphatidate (1-18:1, 2-18:1) (s_2961) <=> phosphatidate (1-18:1, 2-18:1) (s_2991) | cytoplasm | - | - | -
r_3837: 1-phosphatidyl-1D-myo-inositol (1-16:0, 2-16:1) transport, ER membrane-vacuolar membrane | 1-phosphatidyl-1D-myo-inositol (1-16:0, 2-16:1) (s_3118) <=> 1-phosphatidyl-1D-myo-inositol (1-16:0, 2-16:1) (s_3340) | cytoplasm | - | - | -
r_3838: 1-phosphatidyl-1D-myo-inositol (1-16:1, 2-16:1) transport, ER membrane-vacuolar membrane | 1-phosphatidyl-1D-myo-inositol (1-16:1, 2-16:1) (s_3119) <=> 1-phosphatidyl-1D-myo-inositol (1-16:1, 2-16:1) (s_3344) | cytoplasm | - | - | -
r_3839: 1-phosphatidyl-1D-myo-inositol (1-18:0, 2-16:1) transport, ER membrane-vacuolar membrane | 1-phosphatidyl-1D-myo-inositol (1-18:0, 2-16:1) (s_3120) <=> 1-phosphatidyl-1D-myo-inositol (1-18:0, 2-16:1) (s_3346) | cytoplasm | - | - | -
r_3840: 1-phosphatidyl-1D-myo-inositol (1-18:1, 2-16:1) transport, ER membrane-vacuolar membrane | 1-phosphatidyl-1D-myo-inositol (1-18:1, 2-16:1) (s_3121) <=> 1-phosphatidyl-1D-myo-inositol (1-18:1, 2-16:1) (s_3348) | cytoplasm | - | - | -
r_3841: 1-phosphatidyl-1D-myo-inositol (1-16:0, 2-18:1) transport, ER membrane-vacuolar membrane | 1-phosphatidyl-1D-myo-inositol (1-16:0, 2-18:1) (s_3122) <=> 1-phosphatidyl-1D-myo-inositol (1-16:0, 2-18:1) (s_3350) | cytoplasm | - | - | -
r_3842: 1-phosphatidyl-1D-myo-inositol (1-16:1, 2-18:1) transport, ER membrane-vacuolar membrane | 1-phosphatidyl-1D-myo-inositol (1-16:1, 2-18:1) (s_3123) <=> 1-phosphatidyl-1D-myo-inositol (1-16:1, 2-18:1) (s_3352) | cytoplasm | - | - | -
r_3843: 1-phosphatidyl-1D-myo-inositol (1-18:0, 2-18:1) transport, ER membrane-vacuolar membrane | 1-phosphatidyl-1D-myo-inositol (1-18:0, 2-18:1) (s_3124) <=> 1-phosphatidyl-1D-myo-inositol (1-18:0, 2-18:1) (s_3354) | cytoplasm | - | - | -
r_3844: 1-phosphatidyl-1D-myo-inositol (1-18:1, 2-18:1) transport, ER membrane-vacuolar membrane | 1-phosphatidyl-1D-myo-inositol (1-18:1, 2-18:1) (s_3125) <=> 1-phosphatidyl-1D-myo-inositol (1-18:1, 2-18:1) (s_3356) | cytoplasm | - | - | -
r_3845: phosphatidyl-L-serine (1-16:0, 2-16:1) transport, ER membrane-vacuolar membrane | phosphatidyl-L-serine (1-16:0, 2-16:1) (s_3109) <=> phosphatidyl-L-serine (1-16:0, 2-16:1) (s_3163) | cytoplasm | - | - | -
r_3846: phosphatidyl-L-serine (1-16:1, 2-16:1) transport, ER membrane-vacuolar membrane | phosphatidyl-L-serine (1-16:1, 2-16:1) (s_3110) <=> phosphatidyl-L-serine (1-16:1, 2-16:1) (s_3167) | cytoplasm | - | - | -
r_3847: phosphatidyl-L-serine (1-18:0, 2-16:1) transport, ER membrane-vacuolar membrane | phosphatidyl-L-serine (1-18:0, 2-16:1) (s_3111) <=> phosphatidyl-L-serine (1-18:0, 2-16:1) (s_3169) | cytoplasm | - | - | -
r_3848: phosphatidyl-L-serine (1-18:1, 2-16:1) transport, ER membrane-vacuolar membrane | phosphatidyl-L-serine (1-18:1, 2-16:1) (s_3112) <=> phosphatidyl-L-serine (1-18:1, 2-16:1) (s_3171) | cytoplasm | - | - | -
r_3849: phosphatidyl-L-serine (1-16:0, 2-18:1) transport, ER membrane-vacuolar membrane | phosphatidyl-L-serine (1-16:0, 2-18:1) (s_3113) <=> phosphatidyl-L-serine (1-16:0, 2-18:1) (s_3173) | cytoplasm | - | - | -
r_3850: phosphatidyl-L-serine (1-16:1, 2-18:1) transport, ER membrane-vacuolar membrane | phosphatidyl-L-serine (1-16:1, 2-18:1) (s_3114) <=> phosphatidyl-L-serine (1-16:1, 2-18:1) (s_3175) | cytoplasm | - | - | -
r_3851: phosphatidyl-L-serine (1-18:0, 2-18:1) transport, ER membrane-vacuolar membrane | phosphatidyl-L-serine (1-18:0, 2-18:1) (s_3115) <=> phosphatidyl-L-serine (1-18:0, 2-18:1) (s_3177) | cytoplasm | - | - | -
r_3852: phosphatidyl-L-serine (1-18:1, 2-18:1) transport, ER membrane-vacuolar membrane | phosphatidyl-L-serine (1-18:1, 2-18:1) (s_3116) <=> phosphatidyl-L-serine (1-18:1, 2-18:1) (s_3179) | cytoplasm | - | - | -
r_3853: phosphatidylethanolamine (1-16:0, 2-16:1) transport, vacuolar membrane-ER membrane | phosphatidylethanolamine (1-16:0, 2-16:1) (s_3166) <=> phosphatidylethanolamine (1-16:0, 2-16:1) (s_3181) | cytoplasm | - | - | -
r_3854: phosphatidylethanolamine (1-16:1, 2-16:1) transport, vacuolar membrane-ER membrane | phosphatidylethanolamine (1-16:1, 2-16:1) (s_3168) <=> phosphatidylethanolamine (1-16:1, 2-16:1) (s_3185) | cytoplasm | - | - | -
r_3855: phosphatidylethanolamine (1-18:0, 2-16:1) transport, vacuolar membrane-ER membrane | phosphatidylethanolamine (1-18:0, 2-16:1) (s_3170) <=> phosphatidylethanolamine (1-18:0, 2-16:1) (s_3187) | cytoplasm | - | - | -
r_3856: phosphatidylethanolamine (1-18:1, 2-16:1) transport, vacuolar membrane-ER membrane | phosphatidylethanolamine (1-18:1, 2-16:1) (s_3172) <=> phosphatidylethanolamine (1-18:1, 2-16:1) (s_3189) | cytoplasm | - | - | -
r_3857: phosphatidylethanolamine (1-16:0, 2-18:1) transport, vacuolar membrane-ER membrane | phosphatidylethanolamine (1-16:0, 2-18:1) (s_3174) <=> phosphatidylethanolamine (1-16:0, 2-18:1) (s_3191) | cytoplasm | - | - | -
r_3858: phosphatidylethanolamine (1-16:1, 2-18:1) transport, vacuolar membrane-ER membrane | phosphatidylethanolamine (1-16:1, 2-18:1) (s_3176) <=> phosphatidylethanolamine (1-16:1, 2-18:1) (s_3193) | cytoplasm | - | - | -
r_3859: phosphatidylethanolamine (1-18:0, 2-18:1) transport, vacuolar membrane-ER membrane | phosphatidylethanolamine (1-18:0, 2-18:1) (s_3178) <=> phosphatidylethanolamine (1-18:0, 2-18:1) (s_3195) | cytoplasm | - | - | -
r_3860: phosphatidylethanolamine (1-18:1, 2-18:1) transport, vacuolar membrane-ER membrane | phosphatidylethanolamine (1-18:1, 2-18:1) (s_3180) <=> phosphatidylethanolamine (1-18:1, 2-18:1) (s_3197) | cytoplasm | - | - | -
r_3861: 1-phosphatidyl-1D-myo-inositol 3-phosphate (1-16:0, 2-16:1) transport, vacuolar membrane-ER membrane | 1-phosphatidyl-1D-myo-inositol 3-phosphate (1-16:0, 2-16:1) (s_3392) <=> 1-phosphatidyl-1D-myo-inositol 3-phosphate (1-16:0, 2-16:1) (s_3560) | cytoplasm | - | - | -
r_3862: 1-phosphatidyl-1D-myo-inositol 3-phosphate (1-16:1, 2-16:1) transport, vacuolar membrane-ER membrane | 1-phosphatidyl-1D-myo-inositol 3-phosphate (1-16:1, 2-16:1) (s_3393) <=> 1-phosphatidyl-1D-myo-inositol 3-phosphate (1-16:1, 2-16:1) (s_3561) | cytoplasm | - | - | -
r_3863: 1-phosphatidyl-1D-myo-inositol 3-phosphate (1-18:0, 2-16:1) transport, vacuolar membrane-ER membrane | 1-phosphatidyl-1D-myo-inositol 3-phosphate (1-18:0, 2-16:1) (s_3394) <=> 1-phosphatidyl-1D-myo-inositol 3-phosphate (1-18:0, 2-16:1) (s_3562) | cytoplasm | - | - | -
r_3864: 1-phosphatidyl-1D-myo-inositol 3-phosphate (1-18:1, 2-16:1) transport, vacuolar membrane-ER membrane | 1-phosphatidyl-1D-myo-inositol 3-phosphate (1-18:1, 2-16:1) (s_3395) <=> 1-phosphatidyl-1D-myo-inositol 3-phosphate (1-18:1, 2-16:1) (s_3563) | cytoplasm | - | - | -
r_3865: 1-phosphatidyl-1D-myo-inositol 3-phosphate (1-16:0, 2-18:1) transport, vacuolar membrane-ER membrane | 1-phosphatidyl-1D-myo-inositol 3-phosphate (1-16:0, 2-18:1) (s_3396) <=> 1-phosphatidyl-1D-myo-inositol 3-phosphate (1-16:0, 2-18:1) (s_3564) | cytoplasm | - | - | -
r_3866: 1-phosphatidyl-1D-myo-inositol 3-phosphate (1-16:1, 2-18:1) transport, vacuolar membrane-ER membrane | 1-phosphatidyl-1D-myo-inositol 3-phosphate (1-16:1, 2-18:1) (s_3397) <=> 1-phosphatidyl-1D-myo-inositol 3-phosphate (1-16:1, 2-18:1) (s_3565) | cytoplasm | - | - | -
r_3867: 1-phosphatidyl-1D-myo-inositol 3-phosphate (1-18:0, 2-18:1) transport, vacuolar membrane-ER membrane | 1-phosphatidyl-1D-myo-inositol 3-phosphate (1-18:0, 2-18:1) (s_3398) <=> 1-phosphatidyl-1D-myo-inositol 3-phosphate (1-18:0, 2-18:1) (s_3566) | cytoplasm | - | - | -
r_3868: 1-phosphatidyl-1D-myo-inositol 3-phosphate (1-18:1, 2-18:1) transport, vacuolar membrane-ER membrane | 1-phosphatidyl-1D-myo-inositol 3-phosphate (1-18:1, 2-18:1) (s_3399) <=> 1-phosphatidyl-1D-myo-inositol 3-phosphate (1-18:1, 2-18:1) (s_3567) | cytoplasm | - | - | -